# Microbial metabolism in diverse environments - Sulfitobacter sp. CB2047 (part 2 of 2)
KEGG pathway sulb01120
Organism: Sulfitobacter sp. CB2047 (Prokaryotes > Bacteria > Alphaproteobacteria > Sulfitobacter)
Derived from the reference map by orthology, which does not show that the pathway is active here.
Only part of this genome's gene assignments is listed here.

Further reactions
  Thiosulfate <=> Sulfate. Thiosulfate + 5 H2O + 8 Ferricytochrome c <=> 2 Sulfate + 8 Ferrocytochrome c + 10 H+ (R10151). Catalysed by L-cysteine S-thiosulfotransferase: soxA (IV89_002610); L-cysteine S-thiosulfotransferase: soxX (IV89_002613); S-sulfosulfanyl-L-cysteine sulfohydrolase: soxB (IV89_002609); sulfane dehydrogenase subunit SoxC: soxC (IV89_002608); sulfur-oxidizing protein SoxY: soxY (IV89_002612); sulfur-oxidizing protein SoxZ: soxZ (IV89_002611).
  (Z)-But-2-ene-1,2,3-tricarboxylate <=> (2S,3R)-3-Hydroxybutane-1,2,3-tricarboxylate. (2S,3R)-3-Hydroxybutane-1,2,3-tricarboxylate <=> (Z)-But-2-ene-1,2,3-tricarboxylate + H2O (R04425, EC 4.2.1.99). Catalysed by aconitate hydratase A / 2-methylisocitrate dehydratase: acnA.
  Acetaldehyde <=> Acetate. Acetaldehyde + NAD+ + H2O <=> Acetate + NADH + H+ (R00710, EC 1.2.1.3). Catalysed by aldehyde dehydrogenase (NAD+): IV89_003371.
  Glycolate <=> Glyoxylate. Glycolate + Oxygen <=> Glyoxylate + Hydrogen peroxide (R00475, EC 1.1.3.15). Catalysed by glycolate dehydrogenase FAD-linked subunit: IV89_003126; glycolate dehydrogenase iron-sulfur subunit: glcF (IV89_003123).
  Glycolate <=> Glyoxylate. Glycolate + Acceptor <=> Glyoxylate + Reduced acceptor (R00476, EC 1.1.99.14). Catalysed by glycolate dehydrogenase FAD-linked subunit: IV89_003126; glycolate dehydrogenase iron-sulfur subunit: glcF.
  Fumarate + Acetoacetate <=> 4-Fumarylacetoacetate. Acetoacetate + Fumarate <=> 4-Fumarylacetoacetate + H2O (R01364, EC 3.7.1.2). Catalysed by fumarylacetoacetase: fahA (IV89_000788).
  (S)-Malate <=> Glyoxylate. (S)-Malate + CoA <=> Acetyl-CoA + H2O + Glyoxylate (R00472, EC 2.3.3.9). Catalysed by malate synthase: IV89_001448.
  Pyruvate <=> Phosphoenolpyruvate. ATP + Pyruvate <=> ADP + Phosphoenolpyruvate (R00200, EC 2.7.1.40). Catalysed by pyruvate kinase: pyk (IV89_003039).
  Pyruvate <=> Acetyl-CoA. Pyruvate + CoA + NAD+ <=> Acetyl-CoA + CO2 + NADH + H+ (R00209, EC 1.2.1.104). Catalysed by pyruvate dehydrogenase E1 component subunit alpha: pdhA (IV89_002101); pyruvate dehydrogenase E1 component subunit beta: IV89_002102; dihydrolipoyl dehydrogenase: lpdA (IV89_002088), lpdA (IV89_002896); pyruvate dehydrogenase E2 component (dihydrolipoyllysine-residue acetyltransferase): IV89_002103.
  Succinate semialdehyde <=> Succinate. Succinate semialdehyde + NAD+ + H2O <=> Succinate + NADH + H+ (R00713, EC 1.2.1.16). Catalysed by succinate-semialdehyde dehydrogenase / glutarate-semialdehyde dehydrogenase: IV89_001656, IV89_003119.
  Succinate semialdehyde <=> Succinate. Succinate semialdehyde + NADP+ + H2O <=> Succinate + NADPH + H+ (R00714, EC 1.2.1.16, 1.2.1.79). Catalysed by succinate-semialdehyde dehydrogenase / glutarate-semialdehyde dehydrogenase: IV89_001656, IV89_003119.
  3-Methyl-cis,cis-hexadienedioate <=> 3-Methylmuconolactone (R09229, EC 5.5.1.1). Catalysed by muconate cycloisomerase: IV89_003557.
  L-Glutamate <=> L-Glutamine. 2 L-Glutamate + NADP+ <=> L-Glutamine + 2-Oxoglutarate + NADPH + H+ (R00114, EC 1.4.1.13). Catalysed by glutamate synthase (NADPH) large chain: gltB; glutamate synthase (NADPH) small chain: IV89_003208.
  L-Glutamate <=> 2-Oxoglutarate. L-Glutamate + NAD+ + H2O <=> 2-Oxoglutarate + Ammonia + NADH + H+ (R00243, EC 1.4.1.3). Catalysed by glutamate dehydrogenase (NAD(P)+): IV89_001273.
  2-Oxoglutarate <=> Succinyl-CoA. 2-Oxoglutarate + CoA + NAD+ <=> Succinyl-CoA + CO2 + NADH + H+ (R08549, EC 1.2.1.105). Catalysed by 2-oxoglutarate dehydrogenase E1 component: IV89_002892; dihydrolipoyl dehydrogenase: lpdA; 2-oxoglutarate dehydrogenase E2 component (dihydrolipoamide succinyltransferase): odhB (IV89_002893).
  4-Aminobutanoate <=> Succinate semialdehyde. 4-Aminobutanoate + 2-Oxoglutarate <=> Succinate semialdehyde + L-Glutamate (R01648, EC 2.6.1.19). Catalysed by 4-aminobutyrate aminotransferase / (S)-3-amino-2-methylpropionate transaminase / 5-aminovalerate transaminase: gabT.
  L-Glutamate <=> L-Glutamyl-tRNA(Glu). tRNA(Glu) + L-Glutamate + ATP <=> L-Glutamyl-tRNA(Glu) + Diphosphate + AMP (R05578, EC 6.1.1.17). Catalysed by glutamyl-tRNA synthetase: IV89_001557, IV89_002961.
  5-Aminolevulinate <=> Porphobilinogen. 2 5-Aminolevulinate <=> Porphobilinogen + 2 H2O (R00036, EC 4.2.1.24). Catalysed by porphobilinogen synthase: hemB (IV89_001786).
  Porphobilinogen <=> Hydroxymethylbilane. 4 Porphobilinogen + H2O <=> Hydroxymethylbilane + 4 Ammonia (R00084, EC 2.5.1.61). Catalysed by hydroxymethylbilane synthase: hemC (IV89_000781).
  Hydroxymethylbilane <=> Uroporphyrinogen III. Hydroxymethylbilane <=> Uroporphyrinogen III + H2O (R03165, EC 4.2.1.75). Catalysed by uroporphyrinogen-III synthase: IV89_000400.
  Uroporphyrinogen III <=> Precorrin 2. 2 S-Adenosyl-L-methionine + Uroporphyrinogen III <=> 2 S-Adenosyl-L-homocysteine + Precorrin 2 (R03194, EC 2.1.1.107). Catalysed by uroporphyrin-III C-methyltransferase / precorrin-2 dehydrogenase / sirohydrochlorin ferrochelatase: cobA (IV89_002053), cobA (IV89_003149); uroporphyrin-III C-methyltransferase: cobA (IV89_000737).
  Precorrin 2 <=> Sirohydrochlorin. Precorrin 2 + NAD+ <=> Sirohydrochlorin + NADH + H+ (R03947, EC 1.3.1.76). Catalysed by uroporphyrin-III C-methyltransferase / precorrin-2 dehydrogenase / sirohydrochlorin ferrochelatase: cobA.
  L-Serine <=> O-Acetyl-L-serine. L-Serine + Acetyl-CoA <=> O-Acetyl-L-serine + CoA (R00586, EC 2.3.1.30). Catalysed by serine O-acetyltransferase: cysE (IV89_002104).
  2-Phospho-D-glycerate <=> 3-Phospho-D-glycerate (R01518, EC 5.4.2.12). Catalysed by 2,3-bisphosphoglycerate-independent phosphoglycerate mutase: IV89_000530.
  alpha-D-Glucose 6-phosphate <=> beta-D-Fructose 6-phosphate (R02740, EC 5.3.1.9). Catalysed by glucose-6-phosphate isomerase: pgi.
  Toluate <=> cis-1,2-Dihydroxy-4-methylcyclohexa-3,5-diene-1-carboxylate. Toluate + Oxygen + NADPH + H+ <=> cis-1,2-Dihydroxy-4-methylcyclohexa-3,5-diene-1-carboxylate + NADP+ (R05291, EC 1.14.12.-). Catalysed by benzoate/toluate 1,2-dioxygenase subunit alpha: benA; benzoate/toluate 1,2-dioxygenase subunit beta: benB; benzoate/toluate 1,2-dioxygenase reductase component: IV89_003560.
  2,5-Dihydroxybenzoate <=> Maleylpyruvate. 2,5-Dihydroxybenzoate + Oxygen <=> Maleylpyruvate (R02656, EC 1.13.11.4). Catalysed by gentisate 1,2-dioxygenase: IV89_003580.
  3,4-Dihydroxybenzoate <=> 3-Carboxy-cis,cis-muconate. 3,4-Dihydroxybenzoate + Oxygen <=> 3-Carboxy-cis,cis-muconate (R01631, EC 1.13.11.3). Catalysed by protocatechuate 3,4-dioxygenase, alpha subunit: pcaG (IV89_000144), pcaG (IV89_002451); protocatechuate 3,4-dioxygenase, beta subunit: pcaH (IV89_000145), pcaH (IV89_002450).
  4-Hydroxybenzoate <=> 3,4-Dihydroxybenzoate. 4-Hydroxybenzoate + Oxygen + NADPH + H+ <=> 3,4-Dihydroxybenzoate + NADP+ + H2O (R01298, EC 1.14.13.2). Catalysed by p-hydroxybenzoate 3-monooxygenase: pobA (IV89_003054).
  Benzoate <=> (1R,6S)-1,6-Dihydroxycyclohexa-2,4-diene-1-carboxylate. Benzoate + NADPH + H+ + Oxygen <=> (1R,6S)-1,6-Dihydroxycyclohexa-2,4-diene-1-carboxylate + NADP+ (R05622, EC 1.14.12.10). Catalysed by benzoate/toluate 1,2-dioxygenase subunit alpha: benA; benzoate/toluate 1,2-dioxygenase subunit beta: benB; benzoate/toluate 1,2-dioxygenase reductase component: IV89_003560.
  6-Hydroxynicotinate <=> 6-Oxo-1,4,5,6-tetrahydronicotinate. 6-Hydroxynicotinate + Reduced ferredoxin <=> 6-Oxo-1,4,5,6-tetrahydronicotinate + Oxidized ferredoxin (R03164, EC 1.3.7.1). Catalysed by 6-hydroxynicotinate reductase: IV89_003270.
  6-Oxo-1,4,5,6-tetrahydronicotinate <=> 2-Formylglutarate. 6-Oxo-1,4,5,6-tetrahydronicotinate + 2 H2O <=> 2-Formylglutarate + Ammonia (R07984, EC 3.5.2.18). Catalysed by enamidase: IV89_003274.
  S-(Hydroxymethyl)glutathione <=> S-Formylglutathione. S-(Hydroxymethyl)glutathione + NAD+ <=> S-Formylglutathione + NADH + H+ (R06983, EC 1.1.1.284). Catalysed by S-(hydroxymethyl)glutathione dehydrogenase / alcohol dehydrogenase: IV89_002711.
  S-Formylglutathione <=> Formate. S-Formylglutathione + H2O <=> Formate + Glutathione (R00527, EC 3.1.2.12). Catalysed by S-formylglutathione hydrolase: fghA (IV89_000550).
  D-Gluconic acid <=> 2-Keto-D-gluconic acid. D-Gluconic acid + FAD <=> 2-Keto-D-gluconic acid + FADH2 (R01741, EC 1.1.99.3). Catalysed by gluconate 2-dehydrogenase alpha chain: IV89_000015.
  5-Hydroxyectoine <=> (2S,3S)-2-Acetamido-3-hydroxy-4-aminobutyrate. 5-Hydroxyectoine + H2O <=> (2S,3S)-2-Acetamido-3-hydroxy-4-aminobutyrate (R13638, EC 3.5.4.44). Catalysed by ectoine hydrolase: doeA.
  (2S,3S)-2-Acetamido-3-hydroxy-4-aminobutyrate <=> 4-Amino-L-allothreonine. (2S,3S)-2-Acetamido-3-hydroxy-4-aminobutyrate + H2O <=> 4-Amino-L-allothreonine + Acetate (R13639, EC 3.5.1.125). Catalysed by N2-acetyl-L-2,4-diaminobutanoate deacetylase: doeB.
  3-Hydroxypimeloyl-CoA <=> 3-Oxopimeloyl-CoA. 3-Hydroxypimeloyl-CoA + NAD+ <=> 3-Oxopimeloyl-CoA + NADH + H+ (R05305, EC 1.1.1.35). Catalysed by 3-hydroxyacyl-CoA dehydrogenase / enoyl-CoA hydratase / 3-hydroxybutyryl-CoA epimerase: IV89_001082.
  5-Hydroxyisourate <=> 5-Hydroxy-2-oxo-4-ureido-2,5-dihydro-1H-imidazole-5-carboxylate. 5-Hydroxyisourate + H2O <=> 5-Hydroxy-2-oxo-4-ureido-2,5-dihydro-1H-imidazole-5-carboxylate (R06601, EC 3.5.2.17). Catalysed by 5-hydroxyisourate hydrolase: uraH (IV89_000661).
  (S)-Allantoin <=> Allantoate. (S)-Allantoin + H2O <=> Allantoate (R02425, EC 3.5.2.5). Catalysed by allantoinase: puuE (IV89_000662).
  Urea <=> HCO3- + Ammonia. Urea + 2 H2O <=> HCO3- + 2 Ammonia (R13420, EC 3.5.1.5). Catalysed by urease subunit alpha: ureC (IV89_003063).
  Ammonia <=> L-Glutamine. ATP + L-Glutamate + Ammonia <=> ADP + Orthophosphate + L-Glutamine (R00253, EC 6.3.1.2). Catalysed by glutamine synthetase: IV89_000940, glnA (IV89_002200), IV89_002317, IV89_002319.
  Acrylamide <=> Acrylonitrile. Acrylamide <=> Acrylonitrile + H2O (R05379, EC 4.2.1.84). Catalysed by nitrile hydratase subunit alpha: nthA (IV89_000044); nitrile hydratase subunit beta: nthB (IV89_000045).
  3'-Phosphoadenylyl sulfate <=> Adenylyl sulfate. 3'-Phosphoadenylyl sulfate + H2O <=> Adenylyl sulfate + Orthophosphate (R00508, EC 3.1.3.7). Catalysed by 3'(2'), 5'-bisphosphate nucleotidase: cysQ (IV89_000457).
  Thiosulfate <=> Sulfite. Thiosulfate + Cyanide ion <=> Sulfite + Thiocyanate (R01931, EC 2.8.1.1). Catalysed by thiosulfate/3-mercaptopyruvate sulfurtransferase: sseA (IV89_003109).
  D-Glucose 1-phosphate <=> UDP-glucose. UTP + D-Glucose 1-phosphate <=> Diphosphate + UDP-glucose (R00289, EC 2.7.7.9). Catalysed by UTP--glucose-1-phosphate uridylyltransferase: galU (IV89_000459).
  UDP-glucose <=> UDP-glucuronate. UDP-glucose + H2O + 2 NAD+ <=> UDP-glucuronate + 2 NADH + 2 H+ (R00286, EC 1.1.1.22). Catalysed by UDPglucose 6-dehydrogenase: IV89_000505, IV89_003689.
  O-Phospho-L-serine <=> L-Serine. O-Phospho-L-serine + H2O <=> L-Serine + Orthophosphate (R00582, EC 3.1.3.3). Catalysed by phosphoserine phosphatase: serB (IV89_000480).
  Ethanol <=> Acetaldehyde. Ethanol + NAD+ <=> Acetaldehyde + NADH + H+ (R00754, EC 1.1.1.1). Catalysed by S-(hydroxymethyl)glutathione dehydrogenase / alcohol dehydrogenase: IV89_002711.
  D-Fructose 1-phosphate <=> Glycerone phosphate. D-Fructose 1-phosphate <=> Glycerone phosphate + D-Glyceraldehyde (R02568, EC 4.1.2.13). Catalysed by fructose-bisphosphate aldolase, class I: IV89_001679.
  D-Glucose 1-phosphate <=> alpha-D-Glucose 6-phosphate (R00959, EC 5.4.2.2). Catalysed by phosphomannomutase / phosphoglucomutase: IV89_000755.
  Pyridoxamine <=> Pyridoxal. Pyridoxamine + H2O + Oxygen <=> Pyridoxal + Ammonia + Hydrogen peroxide (R01710, EC 1.4.3.5). Catalysed by pyridoxamine 5'-phosphate oxidase: pdxH (IV89_001573).
  Pyridoxine <=> Pyridoxal. Pyridoxine + Oxygen <=> Pyridoxal + Hydrogen peroxide (R01711, EC 1.4.3.5). Catalysed by pyridoxamine 5'-phosphate oxidase: pdxH.
  L-Threonine <=> Glycine. L-Threonine <=> Glycine + Acetaldehyde (R00751, EC 4.1.2.48). Catalysed by threonine aldolase: IV89_001029.
  LL-2,6-Diaminoheptanedioate <=> meso-2,6-Diaminoheptanedioate (R02735, EC 5.1.1.7). Catalysed by diaminopimelate epimerase: IV89_003172.
  2-Carboxy-2,5-dihydro-5-oxofuran-2-acetate <=> 3-Carboxy-cis,cis-muconate (R03307, EC 5.5.1.2). Catalysed by 3-carboxy-cis,cis-muconate cycloisomerase: IV89_001105.
  2-Carboxy-2,5-dihydro-5-oxofuran-2-acetate <=> 2-Oxo-2,3-dihydrofuran-5-acetate. 2-Carboxy-2,5-dihydro-5-oxofuran-2-acetate <=> 2-Oxo-2,3-dihydrofuran-5-acetate + CO2 (R03470, EC 4.1.1.44). Catalysed by 4-carboxymuconolactone decarboxylase: IV89_001502.
  (2E)-5-Methylhexa-2,4-dienoyl-CoA <=> 3-Hydroxy-5-methylhex-4-enoyl-CoA. (2E)-5-Methylhexa-2,4-dienoyl-CoA + H2O <=> 3-Hydroxy-5-methylhex-4-enoyl-CoA (R08093, EC 4.2.1.17). Catalysed by 3-hydroxyacyl-CoA dehydrogenase / enoyl-CoA hydratase / 3-hydroxybutyryl-CoA epimerase: IV89_001082.
  3-Hydroxy-5-methylhex-4-enoyl-CoA <=> 5-Methyl-3-oxo-4-hexenoyl-CoA. 3-Hydroxy-5-methylhex-4-enoyl-CoA + NAD+ <=> 5-Methyl-3-oxo-4-hexenoyl-CoA + NADH + H+ (R08094, EC 1.1.1.35). Catalysed by 3-hydroxyacyl-CoA dehydrogenase / enoyl-CoA hydratase / 3-hydroxybutyryl-CoA epimerase: IV89_001082.
  O-Phospho-L-serine <=> 3-Phosphonooxypyruvate. O-Phospho-L-serine + 2-Oxoglutarate <=> 3-Phosphonooxypyruvate + L-Glutamate (R04173, EC 2.6.1.52). Catalysed by phosphoserine aminotransferase: IV89_000728.
  3-Chloro-cis,cis-muconate <=> Protoanemonin. 3-Chloro-cis,cis-muconate <=> Protoanemonin + Hydrochloric acid + CO2 (R05390, EC 5.5.1.1). Catalysed by muconate cycloisomerase: IV89_003557.
  2,3,4,5-Tetrahydrodipicolinate <=> N-Succinyl-2-L-amino-6-oxoheptanedioate. Succinyl-CoA + 2,3,4,5-Tetrahydrodipicolinate + H2O <=> CoA + N-Succinyl-2-L-amino-6-oxoheptanedioate (R04365, EC 2.3.1.117). Catalysed by 2,3,4,5-tetrahydropyridine-2,6-dicarboxylate N-succinyltransferase: dapD (IV89_000486).
  Ethanol <=> Acetaldehyde. Ethanol + 2 Ferricytochrome c <=> 2 Ferrocytochrome c + Acetaldehyde + 2 H+ (R05198, EC 1.1.2.8). Catalysed by alcohol dehydrogenase (cytochrome c): IV89_003450.
  2-Chloroethanol <=> Chloroacetaldehyde. 2-Chloroethanol + 2 Ferricytochrome c <=> Chloroacetaldehyde + 2 Ferrocytochrome c + 2 H+ (R05285, EC 1.1.2.8). Catalysed by alcohol dehydrogenase (cytochrome c): IV89_003450.
  Chloroacetaldehyde <=> Chloroacetic acid. Chloroacetaldehyde + NAD+ + H2O <=> Chloroacetic acid + NADH + H+ (R05286, EC 1.2.1.3). Catalysed by aldehyde dehydrogenase (NAD+): IV89_003371.
  4-Methylmuconolactone <=> 3-Methyl-cis,cis-hexadienedioate (R05300, EC 5.5.1.1). Catalysed by muconate cycloisomerase: IV89_003557.
  trans-3-Chloro-2-propene-1-ol <=> trans-3-Chloroallyl aldehyde. trans-3-Chloro-2-propene-1-ol + NAD+ <=> trans-3-Chloroallyl aldehyde + NADH + H+ (R05233, EC 1.1.1.1). Catalysed by S-(hydroxymethyl)glutathione dehydrogenase / alcohol dehydrogenase: IV89_002711.
  trans-3-Chloroallyl aldehyde <=> trans-3-Chloroacrylic acid. trans-3-Chloroallyl aldehyde + H2O <=> trans-3-Chloroacrylic acid + 2 H+ (R05237, EC 1.2.1.3). Catalysed by aldehyde dehydrogenase (NAD+): IV89_003371.
  cis-3-Chloro-2-propene-1-ol <=> cis-3-Chloroallyl aldehyde. cis-3-Chloro-2-propene-1-ol + NAD+ <=> cis-3-Chloroallyl aldehyde + NADH + H+ (R05234, EC 1.1.1.1). Catalysed by S-(hydroxymethyl)glutathione dehydrogenase / alcohol dehydrogenase: IV89_002711.
  cis-3-Chloroallyl aldehyde <=> cis-3-Chloroacrylic acid. cis-3-Chloroallyl aldehyde + H2O <=> cis-3-Chloroacrylic acid + 2 H+ (R05238, EC 1.2.1.3). Catalysed by aldehyde dehydrogenase (NAD+): IV89_003371.
  Urea-1-carboxylate <=> CO2. Urea-1-carboxylate + H2O <=> 2 CO2 + 2 Ammonia (R00005, EC 3.5.1.54). Catalysed by allophanate hydrolase: atzF (IV89_000213).
  1-Hydroxymethylnaphthalene <=> 1-Naphthaldehyde. 1-Hydroxymethylnaphthalene + NAD+ <=> 1-Naphthaldehyde + NADH + H+ (R06917, EC 1.1.1.1). Catalysed by S-(hydroxymethyl)glutathione dehydrogenase / alcohol dehydrogenase: IV89_002711.
  (2-Naphthyl)methanol <=> 2-Naphthaldehyde. (2-Naphthyl)methanol + NAD+ <=> 2-Naphthaldehyde + NADH + H+ (R06927, EC 1.1.1.1). Catalysed by S-(hydroxymethyl)glutathione dehydrogenase / alcohol dehydrogenase: IV89_002711.
  Phenylacetonitrile <=> 2-Phenylacetamide. Phenylacetonitrile + H2O <=> 2-Phenylacetamide (R07854, EC 4.2.1.84). Catalysed by nitrile hydratase subunit alpha: nthA; nitrile hydratase subunit beta: nthB.
  Bromoxynil <=> 3,5-Dibromo-4-hydroxybenzamide. Bromoxynil + H2O <=> 3,5-Dibromo-4-hydroxybenzamide (R07780, EC 4.2.1.84). Catalysed by nitrile hydratase subunit alpha: nthA; nitrile hydratase subunit beta: nthB.
  Benzonitrile <=> Benzamide. Benzonitrile + H2O <=> Benzamide (R05596, EC 4.2.1.84). Catalysed by nitrile hydratase subunit alpha: nthA; nitrile hydratase subunit beta: nthB.
  Trinitrotoluene <=> 4-Hydroxylamino-2,6-dinitrotoluene. Trinitrotoluene + 2 NADPH + 2 H+ <=> 4-Hydroxylamino-2,6-dinitrotoluene + 2 NADP+ + H2O (R08014, EC 1.-.-.-). Catalysed by N-ethylmaleimide reductase: IV89_002039.
  Trinitrotoluene <=> 4-Hydroxylamino-2,6-dinitrotoluene. Trinitrotoluene + 2 NADH + 2 H+ <=> 4-Hydroxylamino-2,6-dinitrotoluene + 2 NAD+ + H2O (R08017, EC 1.-.-.-). Catalysed by N-ethylmaleimide reductase: IV89_002039.
  Trinitrotoluene <=> 2-Hydroxylamino-4,6-dinitrotoluene. Trinitrotoluene + 2 NADH + 2 H+ <=> 2-Hydroxylamino-4,6-dinitrotoluene + 2 NAD+ + H2O (R08042, EC 1.-.-.-). Catalysed by N-ethylmaleimide reductase: IV89_002039.
  2-Fluorobenzoate <=> 2-Fluorocyclohexadiene-cis,cis-1,2-diol-1-carboxylate. 2-Fluorobenzoate + NADH + H+ + Oxygen <=> 2-Fluorocyclohexadiene-cis,cis-1,2-diol-1-carboxylate + NAD+ (R08100, EC 1.14.12.10). Catalysed by benzoate/toluate 1,2-dioxygenase subunit alpha: benA; benzoate/toluate 1,2-dioxygenase subunit beta: benB; benzoate/toluate 1,2-dioxygenase reductase component: IV89_003560.
  2-Fluorobenzoate <=> 6-Fluorocyclohexadiene-cis,cis-1,2-diol-1-carboxylate. 2-Fluorobenzoate + NADH + H+ + Oxygen <=> 6-Fluorocyclohexadiene-cis,cis-1,2-diol-1-carboxylate + NAD+ (R08101, EC 1.14.12.10). Catalysed by benzoate/toluate 1,2-dioxygenase subunit alpha: benA; benzoate/toluate 1,2-dioxygenase subunit beta: benB; benzoate/toluate 1,2-dioxygenase reductase component: IV89_003560.
  3-Fluoro-cis,cis-muconate <=> 4-Fluoromuconolactone (R08116, EC 5.5.1.1). Catalysed by muconate cycloisomerase: IV89_003557.
  3-Fluorobenzoate <=> 3-Fluorocyclohexadiene-cis,cis-1,2-diol-1-carboxylate. 3-Fluorobenzoate + NADH + Oxygen + H+ <=> 3-Fluorocyclohexadiene-cis,cis-1,2-diol-1-carboxylate + NAD+ (R08108, EC 1.14.12.10). Catalysed by benzoate/toluate 1,2-dioxygenase subunit alpha: benA; benzoate/toluate 1,2-dioxygenase subunit beta: benB; benzoate/toluate 1,2-dioxygenase reductase component: IV89_003560.
  3-Fluorobenzoate <=> 5-Fluorocyclohexadiene-cis,cis-1,2-diol-1-carboxylate. 3-Fluorobenzoate + NADH + H+ + Oxygen <=> 5-Fluorocyclohexadiene-cis,cis-1,2-diol-1-carboxylate + NAD+ (R08109, EC 1.14.12.10). Catalysed by benzoate/toluate 1,2-dioxygenase subunit alpha: benA; benzoate/toluate 1,2-dioxygenase subunit beta: benB; benzoate/toluate 1,2-dioxygenase reductase component: IV89_003560.
  4-Fluorobenzoate <=> 4-Fluorocyclohexadiene-cis,cis-1,2-diol-1-carboxylate. 4-Fluorobenzoate + NADH + H+ + Oxygen <=> 4-Fluorocyclohexadiene-cis,cis-1,2-diol-1-carboxylate + NAD+ (R08110, EC 1.14.12.10). Catalysed by benzoate/toluate 1,2-dioxygenase subunit alpha: benA; benzoate/toluate 1,2-dioxygenase subunit beta: benB; benzoate/toluate 1,2-dioxygenase reductase component: IV89_003560.

Other genes on the map
  IV89_001356: 2Fe-2S iron-sulfur cluster binding domain-containing protein [K04755]

Modules complete in this genome
  Pentose phosphate pathway (Pentose phosphate cycle) (M00004)
  Pentose phosphate pathway, oxidative phase, glucose-6P => ribulose-5P (M00006)
  Pentose phosphate pathway, non-oxidative phase, fructose-6P => ribose-5P (M00007)
  Entner-Doudoroff pathway, glucose-6P => glyceraldehyde-3P + pyruvate (M00008)
  Ethylmalonyl pathway (M00373)
  Assimilatory nitrate reduction, nitrate => ammonia (M00531)
  Benzoate degradation, benzoate => catechol / methylbenzoate => methylcatechol (M00551)
  Sulfur oxidation, SOX system, thiosulfate => sulfate (M00595)
  CAM (Crassulacean acid metabolism), light (M00169)
